# Cardiolipin Biosynthesis CL(i-12:0/i-15:0/a-17:0/i-22:0)[rac] (PW597659)

Organism: Bos taurus
Category: Metabolic
Propagated by homology from PW412612

## Summary
Cardiolipin (CL) is an important component of the inner mitochondrial membrane where it constitutes about 20% of the total lipid composition. It is essential for the optimal function of numerous enzymes that are involved in mitochondrial energy metabolism (Wikipedia). Cardiolipin biosynthesis occurs mainly in the mitochondria, but there also exists an alternative synthesis route for CDP-diacylglycerol that takes place in the endoplasmic reticulum. This second route may supplement this pathway. All membrane-localized enzymes are coloured dark green in the image. First, dihydroxyacetone phosphate (or glycerone phosphate) from glycolysis is used by the cytosolic enzyme glycerol-3-phosphate dehydrogenase [NAD(+)] to synthesize sn-glycerol 3-phosphate. Second, the mitochondrial outer membrane enzyme glycerol-3-phosphate acyltransferase esterifies an acyl-group to the sn-1 position of sn-glycerol 3-phosphate to form 1-acyl-sn-glycerol 3-phosphate (lysophosphatidic acid or LPA). Third, the enzyme 1-acyl-sn-glycerol-3-phosphate acyltransferase converts LPA into phosphatidic acid (PA or 1,2-diacyl-sn-glycerol 3-phosphate) by esterifying an acyl-group to the sn-2 position of the glycerol backbone. PA is then transferred to the inner mitochondrial membrane to continue cardiolipin synthesis. Fourth, magnesium-dependent phosphatidate cytidylyltransferase catalyzes the conversion of PA into CDP-diacylglycerol. Fifth, CDP-diacylglycerol--glycerol-3-phosphate 3-phosphatidyltransferase synthesizes phosphatidylglycerophosphate (PGP). Sixth, phosphatidylglycerophosphatase and protein-tyrosine phosphatase dephosphorylates PGP to form phosphatidylglycerol (PG). Last, cardiolipin synthase catalyzes the synthesis of cardiolipin by transferring a phosphatidyl group from a second CDP-diacylglycerol to PG. It requires a divalent metal cation cofactor.

## Reactions among these elements
1. Dihydroxyacetone phosphate + NADH => Glycerol 3-phosphate + NAD; catalyst: Glycerol-3-phosphate dehydrogenase [NAD(+)], cytoplasmic (GPD1)
2. Isododecanoyl-CoA + Glycerol 3-phosphate => Coenzyme A + LysoPA(i-12:0/0:0); catalyst: Glycerol-3-phosphate acyltransferase
3. LysoPA(i-12:0/0:0) + Isopentadecanoyl-CoA => PA(i-12:0/i-15:0) + Coenzyme A; catalyst: 1-Acyl-sn-glycerol-3-phosphate acyltransferase epsilon
4. Cytidine triphosphate + PA(i-12:0/i-15:0) => Pyrophosphate + CDP-DG(i-12:0/i-15:0); catalyst: Phosphatidate cytidylyltransferase 2
5. CDP-DG(i-12:0/i-15:0) + Glycerol 3-phosphate => PGP(i-12:0/i-15:0) + Cytidine monophosphate; catalyst: CDP-diacylglycerol--glycerol-3-phosphate 3-phosphatidyltransferase, mitochondrial

## Proteins
Glycerol-3-phosphate dehydrogenase [NAD(+)], cytoplasmic (GPD1, Q5EA88); Glycerol-3-phosphate dehydrogenase [NAD(+)], cytoplasmic (GPD1, Q2HJE6); Phosphatidate cytidylyltransferase 2 (CDS2, A0JNC1); CDP-diacylglycerol--glycerol-3-phosphate 3-phosphatidyltransferase, mitochondrial (PGS1, Q2KJ28); Glycerol-3-phosphate acyltransferase; 1-Acyl-sn-glycerol-3-phosphate acyltransferase epsilon; Phosphatidylglycerophosphatase and protein-tyrosine phosphatase 1; Cardiolipin synthase

## Genes in the diagram
GPAM, AGPAT4, PTPMT1, CRLS1

## Metabolites
CDP-DG(a-17:0/i-22:0); CDP-DG(i-12:0/i-15:0); Coenzyme A; Cytidine monophosphate; Cytidine triphosphate; Dihydroxyacetone phosphate; Glycerol 3-phosphate; Hydrogen Ion; Isododecanoyl-CoA; Isopentadecanoyl-CoA; LysoPA(i-12:0/0:0); NAD; NADH; PA(i-12:0/i-15:0); PG(16:0/16:0); PGP(i-12:0/i-15:0); Phosphate; Pyrophosphate; Water